D-Glutamine and D-glutamate metabolism in Lacrimispora saccharolytica
Subsystem of 84030.0 (lanl/friendlyNets), a genome-scale metabolic model of Lacrimispora saccharolytica. It holds 3 reactions and 3 genes.
The model file names no subsystems; reactions are grouped by the subsystem or pathway that their identifiers have in BiGG, VMH, KEGG or MetaCyc, so a group may be only a fragment of its pathway.

1. UDP-N-acetylmuramate:L-alanine ligase (ADP-forming) (rxn02286_c0), EC 6.3.2.8
   UDP-MurNAc + ATP + L-Alanine -> UDP-N-acetylmuramoyl-L-alanine + ADP + Phosphate + H+  (cytosol)
   Genes: QRV19031.1

2. UDP-N-acetylmuramoyl-L-alanine:D-glutamate ligase(ADP-forming) (rxn02008_c0), EC 6.3.2.9
   ATP + D-Glutamate + UDP-N-acetylmuramoyl-L-alanine -> ADP + Phosphate + H+ + UDP-N-acetylmuramoyl-L-alanyl-D-glutamate  (cytosol)
   Genes: QRV20771.1

3. glutamate racemase (rxn00193_c0), EC 5.1.1.3
   L-Glutamate <-> D-Glutamate  (cytosol)
   Genes: QRV18658.1